A KEGG organism pathway
Organism: Halomonas sp. A40-4 (Prokaryotes > Bacteria > other Gammaproteobacteria > Halomonas)
Projected from a reference pathway through KEGG orthologs, so not all of it need apply to this organism.
Only part of this genome's gene assignments is listed here.

## Genes
- rplA (IT895_00730): large subunit ribosomal protein L1 [K02863]
- rplJ (IT895_00735): large subunit ribosomal protein L10 [K02864]
- rplK (IT895_00725): large subunit ribosomal protein L11 [K02867]
- rplN (IT895_00830): large subunit ribosomal protein L14 [K02874]
- rplO (IT895_00875): large subunit ribosomal protein L15 [K02876]
- rplP (IT895_00815): large subunit ribosomal protein L16 [K02878]
- rplQ (IT895_00910): large subunit ribosomal protein L17 [K02879]
- rplR (IT895_00860): large subunit ribosomal protein L18 [K02881]
- rplT (IT895_08685): large subunit ribosomal protein L20 [K02887]
- rplU (IT895_01255): large subunit ribosomal protein L21 [K02888]
- rplV (IT895_00805): large subunit ribosomal protein L22 [K02890]
- rplW (IT895_00790): large subunit ribosomal protein L23 [K02892]
- rplX (IT895_00835): large subunit ribosomal protein L24 [K02895]
- rpmA (IT895_01260): large subunit ribosomal protein L27 [K02899]
- rpmB (IT895_02430): large subunit ribosomal protein L28 [K02902]
- rpmC (IT895_00820): large subunit ribosomal protein L29 [K02904]
- rplC (IT895_00780): large subunit ribosomal protein L3 [K02906]
- rpmD (IT895_00870): large subunit ribosomal protein L30 [K02907]
- rpmE (IT895_15405): large subunit ribosomal protein L31 [K02909]
- rpmF (IT895_10745): large subunit ribosomal protein L32 [K02911]
- rpmG (IT895_02435): large subunit ribosomal protein L33 [K02913]
- rpmH (IT895_19320): large subunit ribosomal protein L34 [K02914]
- rpmI (IT895_08680): large subunit ribosomal protein L35 [K02916]
- rpmJ (IT895_00885): large subunit ribosomal protein L36 [K02919]
- rplE (IT895_00840): large subunit ribosomal protein L5 [K02931]
- rplF (IT895_00855): 50S ribosomal protein L6 [K02933]
- rplL (IT895_00740): large subunit ribosomal protein L7/L12 [K02935]
- rplI (IT895_05120): large subunit ribosomal protein L9 [K02939]
- rpsA (IT895_09635): small subunit ribosomal protein S1 [K02945]
- rpsK (IT895_00895): small subunit ribosomal protein S11 [K02948]
- rpsL (IT895_00755): small subunit ribosomal protein S12 [K02950]
- rpsM (IT895_00890): small subunit ribosomal protein S13 [K02952]
- rpsN (IT895_00845): small subunit ribosomal protein S14 [K02954]
- rpsO (IT895_01560): small subunit ribosomal protein S15 [K02956]
- rpsP (IT895_02270): small subunit ribosomal protein S16 [K02959]
- rpsQ (IT895_00825): small subunit ribosomal protein S17 [K02961]
- rpsR (IT895_05110): small subunit ribosomal protein S18 [K02963]
- rpsS (IT895_00800): small subunit ribosomal protein S19 [K02965]
- rpsB (IT895_02505): small subunit ribosomal protein S2 [K02967]
- rpsU (IT895_14460): small subunit ribosomal protein S21 [K02970]
- rpsC (IT895_00810): small subunit ribosomal protein S3 [K02982]
- rpsD (IT895_00900): small subunit ribosomal protein S4 [K02986]
- rpsE (IT895_00865): small subunit ribosomal protein S5 [K02988]
- rpsF (IT895_05105): small subunit ribosomal protein S6 [K02990]
- rpsG (IT895_00760): small subunit ribosomal protein S7 [K02992]
- rpsH (IT895_00850): small subunit ribosomal protein S8 [K02994]
- rpsI (IT895_10995): small subunit ribosomal protein S9 [K02996]

This pathway is Ribosome - Halomonas sp. A40-4.
KEGG pathway hspe03010
Class: Genetic Information Processing > Translation
